Biosynthesis of amino acids - Spiroplasma mirum GNAT3597
KEGG pathway satr01230
Organism: Spiroplasma mirum GNAT3597 (Prokaryotes > Bacteria > Mycoplasmatota > Spiroplasma)
Genes are placed on KEGG's reference pathway by orthology. The organism may not use every step.
Class: Pathway map

This map presents a modular architecture of the biosynthesis pathways of twenty amino acids, which may be viewed as consisting of the core part and its extensions. The core part is the KEGG module for conversion of three-carbon compounds from glyceraldehyde-3P to pyruvate, together with the pathways around serine and glycine. This KEGG module is the most conserved one in the KEGG MODULE database and is found in almost all the completely sequenced genomes. The extensions are the pathways containing the reaction modules RM001, RM033, RM032, and RM002 for biosynthesis of branched-chain amino acids (left) and basic amino acids (bottom), and the pathways for biosynthesis of histidine and aromatic amino acids (top right). It is interesting to note that the so-called essential amino acids that cannot be synthesized in human and other organisms generally appear in these extensions. Furthermore, the bottom extension of basic amino acids appears to be most divergent containing multiple pathways for lysine biosynthesis and multiple gene sets for arginine biosynthesis.

Glycolysis, core module involving three-carbon compounds (module M00002, complete in this genome)
(1) Glycerone phosphate <=> D-Glyceraldehyde 3-phosphate. D-Glyceraldehyde 3-phosphate <=> Glycerone phosphate (R01015, EC 5.3.1.1). Catalysed by triosephosphate isomerase (TIM): tpiA (SATRI_v1c10800).
(2) D-Glyceraldehyde 3-phosphate <=> 3-Phospho-D-glyceroyl phosphate. D-Glyceraldehyde 3-phosphate + Orthophosphate + NAD+ <=> 3-Phospho-D-glyceroyl phosphate + NADH + H+ (R01061, EC 1.2.1.12). Catalysed by glyceraldehyde 3-phosphate dehydrogenase (phosphorylating): gap (SATRI_v1c10670).
(3) 3-Phospho-D-glyceroyl phosphate <=> 3-Phospho-D-glycerate. ATP + 3-Phospho-D-glycerate <=> ADP + 3-Phospho-D-glyceroyl phosphate (R01512, EC 2.7.2.3). Catalysed by phosphoglycerate kinase: pgk (SATRI_v1c10860).
(4) 3-Phospho-D-glycerate <=> 2-Phospho-D-glycerate. 2-Phospho-D-glycerate <=> 3-Phospho-D-glycerate (R01518, EC 5.4.2.12). Catalysed by 2,3-bisphosphoglycerate-independent phosphoglycerate mutase: pgm (SATRI_v1c09550).
(5) 2-Phospho-D-glycerate <=> Phosphoenolpyruvate. 2-Phospho-D-glycerate <=> Phosphoenolpyruvate + H2O (R00658, EC 4.2.1.11). Catalysed by enolase 1/2/3: eno (SATRI_v1c09890).
(6) Phosphoenolpyruvate => Pyruvate. ATP + Pyruvate <=> ADP + Phosphoenolpyruvate (R00200, EC 2.7.1.40). Catalysed by pyruvate kinase: pyk (SATRI_v1c07580).

Pentose phosphate pathway, non-oxidative phase, fructose-6P => ribose-5P (module M00007, partly present)
(1) D-Fructose 6-phosphate + D-Glyceraldehyde 3-phosphate <=> D-Erythrose 4-phosphate + D-Xylulose 5-phosphate (R01067, EC 2.2.1.1). Catalysed by transketolase: tkt (SATRI_v1c06180).
(2) D-Erythrose 4-phosphate + D-Fructose 6-phosphate <=> Sedoheptulose 7-phosphate + D-Glyceraldehyde 3-phosphate. Reaction R08575. No gene is listed for this step.
(3) Sedoheptulose 7-phosphate + D-Glyceraldehyde 3-phosphate <=> D-Ribose 5-phosphate + D-Xylulose 5-phosphate (R01641, EC 2.2.1.1). Catalysed by transketolase: tkt.
(4) D-Xylulose 5-phosphate <=> D-Ribulose 5-phosphate. D-Ribulose 5-phosphate <=> D-Xylulose 5-phosphate (R01529, EC 5.1.3.1). Catalysed by ribulose-phosphate 3-epimerase: rpe (SATRI_v1c10260).
(5) D-Ribulose 5-phosphate <=> D-Ribose 5-phosphate. D-Ribose 5-phosphate <=> D-Ribulose 5-phosphate (R01056, EC 5.3.1.6). Catalysed by ribose 5-phosphate isomerase B: rpiB (SATRI_v1c10990).

Formaldehyde assimilation, ribulose monophosphate pathway (module M00345, partly present)
(1) D-Ribulose 5-phosphate + Formaldehyde <=> D-arabino-Hex-3-ulose 6-phosphate. Reaction R05338. No gene is listed for this step.
(2) D-arabino-Hex-3-ulose 6-phosphate <=> D-Fructose 6-phosphate. Reaction R05339. No gene is listed for this step.
(3) D-Fructose 6-phosphate <=> D-Fructose 1,6-bisphosphate. ATP + D-Fructose 6-phosphate <=> ADP + D-Fructose 1,6-bisphosphate (R00756, EC 2.7.1.11). Catalysed by 6-phosphofructokinase 1: pfkA (SATRI_v1c07590).
(4) D-Fructose 1,6-bisphosphate <=> D-Glyceraldehyde 3-phosphate. D-Fructose 1,6-bisphosphate <=> Glycerone phosphate + D-Glyceraldehyde 3-phosphate (R01068, EC 4.1.2.13). Catalysed by fructose-bisphosphate aldolase, class II: fbaA (SATRI_v1c12410).

Further reactions
* Pyruvate => (S)-2-Acetolactate. (S)-2-Acetolactate + CO2 <=> 2 Pyruvate (R00226, EC 2.2.1.6). Catalysed by acetolactate synthase I/II/III large subunit: SATRI_v1c12400.
* 2-Oxobutanoate => (S)-2-Aceto-2-hydroxybutanoate. Pyruvate + 2-Oxobutanoate <=> (S)-2-Aceto-2-hydroxybutanoate + CO2 (R08648, EC 2.2.1.6). Catalysed by acetolactate synthase I/II/III large subunit: SATRI_v1c12400.
* N-Succinyl-LL-2,6-diaminoheptanedioate => LL-2,6-Diaminoheptanedioate. N-Succinyl-LL-2,6-diaminoheptanedioate + H2O <=> Succinate + LL-2,6-Diaminoheptanedioate (R02734, EC 3.5.1.18). Catalysed by succinyl-diaminopimelate desuccinylase: ytjP (SATRI_v1c09290).
* L-Methionine => S-Adenosyl-L-methionine. Orthophosphate + Diphosphate + S-Adenosyl-L-methionine <=> ATP + L-Methionine + H2O (R00177, EC 2.5.1.6). Catalysed by S-adenosylmethionine synthetase: metK (SATRI_v1c01300).
* S-Adenosyl-L-homocysteine => S-Ribosyl-L-homocysteine. S-Adenosyl-L-homocysteine + H2O <=> S-Ribosyl-L-homocysteine + Adenine (R00194, EC 3.2.2.9). Catalysed by adenosylhomocysteine nucleosidase: mtn (SATRI_v1c05670).
* Carbamoyl phosphate + L-Ornithine => L-Citrulline. Carbamoyl phosphate + L-Ornithine <=> Orthophosphate + L-Citrulline (R01398, EC 2.1.3.3). Catalysed by ornithine carbamoyltransferase: arcB (SATRI_v1c02130).
* D-Ribose 5-phosphate => 5-Phospho-alpha-D-ribose 1-diphosphate. ATP + D-Ribose 5-phosphate <=> AMP + 5-Phospho-alpha-D-ribose 1-diphosphate (R01049, EC 2.7.6.1). Catalysed by ribose-phosphate pyrophosphokinase: prs (SATRI_v1c10950).
* L-Aspartate => L-Asparagine. ATP + L-Aspartate + Ammonia <=> AMP + Diphosphate + L-Asparagine (R00483, EC 6.3.1.1). Catalysed by aspartate--ammonia ligase: asnA (SATRI_v1c00310).
* Glycine <=> L-Serine. 5,10-Methylenetetrahydrofolate + Glycine + H2O <=> Tetrahydrofolate + L-Serine (R00945, EC 2.1.2.1). Catalysed by glycine hydroxymethyltransferase: glyA (SATRI_v1c12000).

Modules complete in this genome
* Glycolysis, core module involving three-carbon compounds (M00002)
* PRPP biosynthesis, ribose-5P => PRPP (M00005)
